Histidine metabolism in Escherichia coli DEC12D
Subsystem of AGORA2 Escherichia coli DEC12D, a genome-scale metabolic model of Escherichia coli DEC12D, version 2.01. It holds 16 reactions and 19 genes.

reaction | equation | compartment | EC | gene rule | PMID
ATP phosphoribosyltransferase | ATP + 5-Phospho-alpha-D-ribose 1-diphosphate -> Diphosphate + 1-(5-Phosphoribosyl)-ATP | cytosol | 2.4.2.17 | 868194.3.2682_1.peg | -
phosphoribosyl-ATP pyrophosphatase | H2O + 1-(5-Phosphoribosyl)-ATP -> H+ + Diphosphate + 1-(5-Phosphoribosyl)-AMP | cytosol | 3.6.1.31 | 868194.3.2689_5_4.peg | -
phosphoribosyl-AMP cyclohydrolase | H2O + 1-(5-Phosphoribosyl)-AMP -> 1-(5-Phosphoribosyl)-5-[(5-phosphoribosylamino)methylideneamino]imidazole-4-carboxamide | cytosol | 3.5.4.19 | 868194.3.2689_5_4.peg | -
1-(5-phosphoribosyl)-5-[(5-phosphoribosylamino)methylideneamino)imidazole-4-carboxamide isomerase | 1-(5-Phosphoribosyl)-5-[(5-phosphoribosylamino)methylideneamino]imidazole-4-carboxamide <-> 5-[(5-phospho-1-deoxyribulos-1-ylamino)methylideneamino]-1-(5-phosphoribosyl)imidazole-4-carboxamide | cytosol | 5.3.1.16 | 868194.3.2687_6.peg | -
Imidazole-glycerol-3-phosphate synthase | L-glutamine + 5-[(5-phospho-1-deoxyribulos-1-ylamino)methylideneamino]-1-(5-phosphoribosyl)imidazole-4-carboxamide -> 5-Amino-1-(5-Phospho-D-ribosyl)imidazole-4-carboxamide + D-erythro-1-(Imidazol-4-yl)glycerol 3-phosphate + L-glutamate + H+ | cytosol | 2.4.2.- | 868194.3.2686_7.peg | -
imidazoleglycerol-phosphate dehydratase | D-erythro-1-(Imidazol-4-yl)glycerol 3-phosphate -> H2O + 3-(Imidazol-4-yl)-2-oxopropyl phosphate | cytosol | 4.2.1.19 | 868194.3.2685_11_8.peg | -
Histidinol-phosphate aminotransferase (EC 2.6.1.9) | 2-Oxoglutarate + L-Histidinol phosphate <-> L-glutamate + 3-(Imidazol-4-yl)-2-oxopropyl phosphate | cytosol | 2.6.1.9 | 868194.3.2684_9.peg | -
formimidoylglutamase | N-Formimidoyl-L-glutamate + H2O + H+ -> Formamide + L-glutamate | cytosol | 3.5.3.8 | BC90_RS02885 | -
histidinol-phosphatase | H2O + L-Histidinol phosphate -> L-Histidinol + phosphate | cytosol | 3.1.3.15 | 868194.3.2685_11_8.peg | -
histidinol dehydrogenase | H2O + L-Histidinol + 2 NAD+ -> 3 H+ + L-histidine + 2 NADH | cytosol | 1.1.1.23 | 868194.3.2683_15.peg | -
Histidine Decarboxylase | H+ + L-histidine -> CO2 + Histamine | cytosol | 4.1.1.22, 4.1.1.28 | WP_001005579.1 or BC90_RS03140 | -
L-histidinol:NAD+ oxidoreductase | L-Histidinol + NAD+ <-> H+ + L-Histidinal + NADH | cytosol | - | (BC90_RS13130 or WP_001299913.1) or (BC90_RS13130 or WP_001299913.1) | -
L-histidinal:NAD+ oxidoreductase | H2O + L-Histidinal + NAD+ -> 2 H+ + L-histidine + NADH | cytosol | - | (WP_001299913.1 or BC90_RS13130) or (BC90_RS13130 or WP_001299913.1) | -
Imidazole Acetaldeyde Dehydrogenase | H2O + imidazole-4-acetaldehyde + NAD+ -> 2 H+ + imidazol-4-ylacetate + NADH | cytosol | 1.2.1.3 | WP_000138611.1 or WP_000115948.1 or WP_000153502.1 or WP_001075711.1 or WP_000183978.1 | -
iad[c] amidohydrolase | H2O + Indole-3-acetamide -> indole-3-acetate + Ammonium | cytosol | 3.5.1.4 | BC90_RS23690 | -
N-Formyl-L-aspartate amidohydrolase | H2O + N-Formyl-L-aspartate <-> L-aspartate + Formate | cytosol | - | BC90_RS15130 | -

Genes: 868194.3.2682_1.peg, BC90_RS02885, WP_001005579.1, BC90_RS03140, 868194.3.2683_15.peg, BC90_RS13130, WP_001299913.1, 868194.3.2685_11_8.peg, 868194.3.2684_9.peg, 868194.3.2686_7.peg, WP_000138611.1, WP_000115948.1, WP_000153502.1, WP_001075711.1, WP_000183978.1, BC90_RS23690, BC90_RS15130, 868194.3.2689_5_4.peg, 868194.3.2687_6.peg